Phenylalanine, tyrosine and tryptophan biosynthesis in Amycolatopsis mediterranei S699
Subsystem of Path2Models BMID000000140876, a genome-scale metabolic model of Amycolatopsis mediterranei S699. It holds 29 reactions and 24 genes.
The model assigns no subsystems; reactions are grouped by the KEGG pathway of their KEGG reaction, so a group may be only a fragment of its pathway. Arrows are two-way because the pipeline did not curate directions.

- H2O + D-glyceraldehyde 3-phosphate + L-tryptophan zwitterion ⇌ L-serine + (1S,2R)-1-C-(indol-3-yl)glycerol 3-phosphate(2-) in the intracellular. L-serine hydro-lyase [adding 1-C-(indol-3-yl)glycerol 3-phosphate; L-tryptophan and glyceraldehyde-3-phosphate-forming] (EC 4.2.1.20), encoded by trpB or trpA or RAM_RS35195.
- indole + D-glyceraldehyde 3-phosphate ⇌ (1S,2R)-1-C-(indol-3-yl)glycerol 3-phosphate(2-) in the intracellular. (1S,2R)-1-C-(indol-3-yl)glycerol 3-phosphate D-glyceraldehyde-3-phosphate-lyase (EC 4.1.2.8, 4.2.1.20), encoded by trpA.
- H(+) + 1-(2-carboxylatophenylamino)-1-deoxy-D-ribulose 5-phosphate(3-) ⇌ CO(2) + H2O + (1S,2R)-1-C-(indol-3-yl)glycerol 3-phosphate(2-) in the intracellular. 1-(2-Carboxyphenylamino)-1-deoxy-D-ribulose-5-phosphate carboxy-lyase(cyclizing) (EC 4.1.1.48), encoded by trpC.
- H(+) + prephenate ⇌ CO(2) + H2O + keto-phenylpyruvate in the intracellular. prephenate hydro-lyase (decarboxylating; phenylpyruvate-forming) (EC 1.3.1.12, 4.2.1.51, 4.2.1.91), encoded by pheA.
- H(+) + L-arogenate(1-) ⇌ CO(2) + H2O + L-phenylalanine in the intracellular. L-arogenate hydro-lyase (decarboxylating; L-phenylalanine-forming) (EC 4.2.1.51, 4.2.1.91), encoded by pheA.
- prephenate + NAD(+) ⇌ NADH(2-) + CO(2) + 3-(4-hydroxyphenyl)pyruvate in the intracellular. Prephenate:NAD+ oxidoreductase(decarboxylating) (EC 1.3.1.12, 1.3.1.43, 1.3.1.52), encoded by RAM_RS01575.
- 2-oxoglutarate + L-tyrosine zwitterion ⇌ 3-(4-hydroxyphenyl)pyruvate + L-glutamate in the intracellular. L-tyrosine:2-oxoglutarate aminotransferase (EC 2.6.1.1, 2.6.1.5, 2.6.1.57, 2.6.1.9), encoded by hisC or RAM_RS11380 or cobC.
- CO(2) + 3-(4-hydroxyphenyl)pyruvate + NADPH ⇌ NADP(+) + prephenate in the intracellular. Prephenate:NADP+ oxidoreductase(decarboxylating) (EC 1.3.1.13, 1.3.1.43), encoded by RAM_RS01575.
- H(+) + NADPH + 3-Dehydroshikimate ⇌ NADP(+) + shikimate in the intracellular. Shikimate:NADP+ 3-oxidoreductase (EC 1.1.1.25, 1.1.1.282), encoded by RAM_RS03200 or RAM_RS13690 or RAM_RS21900.
- H(+) + 3-phosphoshikimate + ADP ⇌ ATP + shikimate in the intracellular. ATP:shikimate 3-phosphotransferase (EC 2.7.1.71), encoded by RAM_RS13780.
- 3-Dehydroshikimate + pyrroloquinoline quinol(3-) ⇌ pyrroloquinoline quinone + shikimate in the intracellular. Shikimate:pyrroloquinoline-quinone 3-oxidoreductase (EC 1.1.5.8, 1.1.99.25), encoded by RAM_RS03200 or RAM_RS13690 or RAM_RS21900.
- H(+) + NADH(2-) + 3-Dehydroshikimate ⇌ shikimate + NAD(+) in the intracellular. shikimate:NAD+ 3-oxidoreductase (EC 1.1.1.-, 1.1.1.25, 1.1.1.282), encoded by RAM_RS03200 or RAM_RS13690 or RAM_RS21900.
- H2O + NAD(+) + L-phenylalanine ⇌ H(+) + NADH(2-) + NH4(+) + keto-phenylpyruvate in the intracellular. L-phenylalanine:NAD+ oxidoreductase (deaminating) (EC 1.4.1.20, 1.4.1.9), encoded by hisC or RAM_RS11380 or cobC.
- H(+) + anthranilate + H2O + pyruvate ⇌ NH4(+) + chorismate(2-) in the intracellular. chorismate pyruvate-lyase (amino-accepting; anthranilate-forming) (EC 4.1.3.27), encoded by RAM_RS11565.
- chorismate(2-) + phosphate ⇌ 5-O-(1-carboxylatovinyl)-3-phosphonatoshikimate in the intracellular. 5-O-(1-Carboxyvinyl)-3-phosphoshikimate phosphate-lyase (chorismate-forming) (EC 4.2.3.5), encoded by aroC.
- 3-phosphoshikimate + phosphoenolpyruvate ⇌ 5-O-(1-carboxylatovinyl)-3-phosphonatoshikimate + phosphate in the intracellular. Phosphoenolpyruvate:3-phosphoshikimate 5-O-(1-carboxyvinyl)-transferase (EC 2.5.1.19), encoded by aroA.
- H(+) + anthranilate + pyruvate + L-glutamate ⇌ chorismate(2-) + L-glutamine zwitterion in the intracellular. Chorismate pyruvate-lyase (amino-accepting) (EC 4.1.3.27), encoded by RAM_RS11565.
- chorismate(2-) ⇌ prephenate in the intracellular. Chorismate pyruvatemutase (EC 5.4.99.5), encoded by RAM_RS04050 or RAM_RS05900.
- H2O + dioxygen + L-phenylalanine ⇌ NH4(+) + keto-phenylpyruvate + hydrogen peroxide in the intracellular. L-Phenylalanine:oxygen oxidoreductase (deaminating) (EC 1.4.3.2), encoded by hisC or RAM_RS11380 or cobC.
- H(+) + H2O + dioxygen + L-tyrosine zwitterion ⇌ H(+) + NH4(+) + 3-(4-hydroxyphenyl)pyruvate + hydrogen peroxide in the intracellular. L-Tyrosine:oxygen oxidoreductase (deaminating) (EC 1.4.3.2), encoded by hisC or RAM_RS11380 or cobC.
- pyruvate + L-tyrosine zwitterion ⇌ 3-(4-hydroxyphenyl)pyruvate + L-alanine zwitterion in the intracellular. L-tyrosine:pyruvate aminotransferase (EC 2.6.1.58), encoded by hisC or RAM_RS11380 or cobC.
- pyruvate + L-phenylalanine ⇌ keto-phenylpyruvate + L-alanine zwitterion in the intracellular. L-phenylalanine:pyruvate aminotransferase (EC 2.6.1.58), encoded by hisC or RAM_RS11380 or cobC.
- 2-oxoglutarate + L-phenylalanine ⇌ keto-phenylpyruvate + L-glutamate in the intracellular. L-Phenylalanine:2-oxoglutarate aminotransferase (EC 2.6.1.1, 2.6.1.24, 2.6.1.42, 2.6.1.5, 2.6.1.57, 2.6.1.58, 2.6.1.60, 2.6.1.7, 2.6.1.9), encoded by hisC or RAM_RS11380 or cobC.
- H2O + L-tryptophan zwitterion ⇌ indole + L-serine in the intracellular. L-serine hydro-lyase (adding indole; L-tryptophan-forming) (EC 4.2.1.122, 4.2.1.20), encoded by trpB or RAM_RS35195 or trpA.
- H2O + D-erythrose 4-phosphate(2-) + phosphoenolpyruvate ⇌ 7-phospho-2-dehydro-3-deoxy-D-arabino-heptonate + phosphate in the intracellular. Phosphoenolpyruvate:D-erythrose-4-phosphate C-(1-carboxyvinyl)transferase (phosphate hydrolysing, 2-carboxy-2-oxoethyl-forming) (EC 2.5.1.54, 4.1.2.15), encoded by RAM_RS11665 or RAM_RS12400.
- (-)-3-dehydroquinate + phosphate ⇌ 7-phospho-2-dehydro-3-deoxy-D-arabino-heptonate in the intracellular. 2-Dehydro-3-deoxy-D-arabino-heptonate 7-phosphate phosphate-lyase (cyclyzing) (EC 4.2.3.4, 4.6.1.3), encoded by aroB.
- anthranilate + 5-phosphoribosyl diphosphate ⇌ diphosphate(3-) + N-(5-phosphonato-beta-D-ribosyl)anthranilate in the intracellular. N-(5-Phospho-D-ribosyl)anthranilate:pyrophosphate phosphoribosyl-transferase (EC 2.4.2.18), encoded by trpD.
- N-(5-phosphonato-beta-D-ribosyl)anthranilate ⇌ 1-(2-carboxylatophenylamino)-1-deoxy-D-ribulose 5-phosphate(3-) in the intracellular. N-(5-Phospho-beta-D-ribosyl)anthranilate ketol-isomerase (EC 5.3.1.24), encoded by priA.
- H2O + 3-Dehydroshikimate ⇌ (-)-3-dehydroquinate in the intracellular. 3-Dehydroquinate hydro-lyase (EC 4.2.1.10), encoded by aroQ.